Pathway: Metabolic pathways - Eubacterium eligens (part 3 of 5)
KEGG pathway eel01100
Organism: Eubacterium eligens (Prokaryotes > Bacteria > Clostridia > Lachnospira)
Genes are placed on KEGG's reference pathway by orthology. The organism may not use every step.

C5 isoprenoid biosynthesis, non-mevalonate pathway (module M00096, partly present):
6. 2-C-Methyl-D-erythritol 2,4-cyclodiphosphate <=> 1-Hydroxy-2-methyl-2-butenyl 4-diphosphate. 2-C-Methyl-D-erythritol 2,4-cyclodiphosphate + 2 Reduced ferredoxin <=> 1-Hydroxy-2-methyl-2-butenyl 4-diphosphate + H2O + 2 Oxidized ferredoxin (R08689, EC 1.17.7.1). Catalysed by (E)-4-hydroxy-3-methylbut-2-enyl-diphosphate synthase: EUBELI_00854. Alternatively: 1-Hydroxy-2-methyl-2-butenyl 4-diphosphate + H2O + Oxidized flavodoxin <=> 2-C-Methyl-D-erythritol 2,4-cyclodiphosphate + Reduced flavodoxin (R10859, EC 1.17.7.3). Catalysed by (E)-4-hydroxy-3-methylbut-2-enyl-diphosphate synthase: EUBELI_00854.
7. 1-Hydroxy-2-methyl-2-butenyl 4-diphosphate <=> Isopentenyl diphosphate. 1-Hydroxy-2-methyl-2-butenyl 4-diphosphate + 2 Reduced ferredoxin + 2 H+ <=> Isopentenyl diphosphate + 2 Oxidized ferredoxin + H2O (R05884, EC 1.17.7.4). Catalysed by 4-hydroxy-3-methylbut-2-en-1-yl diphosphate reductase: EUBELI_00929.
8. Isopentenyl diphosphate <=> Dimethylallyl diphosphate. Reaction R01123. No gene is listed for this step.

Tetrahydrofolate biosynthesis, GTP => THF (module M00126, partly present):
1. GTP <=> Formamidopyrimidine nucleoside triphosphate. Reaction R00428 (EUBELI_20137), as in step 1 of module M00988.
2. Formamidopyrimidine nucleoside triphosphate <=> 2,5-Diaminopyrimidine nucleoside triphosphate. Reaction R05046 (EUBELI_20137), as in step 2 of module M00988.
3. 2,5-Diaminopyrimidine nucleoside triphosphate <=> 2,5-Diamino-6-(5'-triphosphoryl-3',4'-trihydroxy-2'-oxopentyl)-amino-4-oxopyrimidine. Reaction R05048 (EUBELI_20137), as in step 3 of module M00988.
4. 2,5-Diamino-6-(5'-triphosphoryl-3',4'-trihydroxy-2'-oxopentyl)-amino-4-oxopyrimidine <=> 7,8-Dihydroneopterin 3'-triphosphate. Reaction R04639 (EUBELI_20137), as in step 4 of module M00988.
5. 7,8-Dihydroneopterin 3'-triphosphate <=> Dihydroneopterin phosphate. Reaction R04638. No gene is listed for this step.
6. Dihydroneopterin phosphate <=> 7,8-Dihydroneopterin. Reaction R04621. No gene is listed for this step.
7. 7,8-Dihydroneopterin <=> 6-(Hydroxymethyl)-7,8-dihydropterin. Reaction R03504. No gene is listed for this step.
8. 6-(Hydroxymethyl)-7,8-dihydropterin <=> 6-Hydroxymethyl-7,8-dihydropterin diphosphate. Reaction R03503. No gene is listed for this step.
9. From the product of step 7: 6-(Hydroxymethyl)-7,8-dihydropterin <=> Dihydropteroate. Reaction R03066. No gene is listed for this step.
10. From the product of step 8: 6-Hydroxymethyl-7,8-dihydropterin diphosphate <=> Dihydropteroate. Reaction R03067. No gene is listed for this step.
11. Dihydropteroate <=> Dihydrofolate. ATP + Dihydropteroate + L-Glutamate <=> ADP + Orthophosphate + Dihydrofolate (R02237, EC 6.3.2.12, 6.3.2.17). Catalysed by dihydrofolate synthase / folylpolyglutamate synthase: EUBELI_01612.
12. Dihydrofolate <=> Tetrahydrofolate. Tetrahydrofolate + NAD+ <=> Dihydrofolate + NADH + H+ (R00936, EC 1.5.1.3). Catalysed by dihydrofolate reductase: EUBELI_01270. Alternatively: Tetrahydrofolate + NADP+ <=> Dihydrofolate + NADPH + H+ (R00939, EC 1.5.1.3). Catalysed by dihydrofolate reductase: EUBELI_01270.

Pimeloyl-ACP biosynthesis, BioC-BioH pathway, malonyl-ACP => pimeloyl-ACP (module M00572, partly present):
1. Malonyl-[acyl-carrier protein] <=> Malonyl-[acp] methyl ester. S-Adenosyl-L-methionine + Malonyl-[acyl-carrier protein] <=> S-Adenosyl-L-homocysteine + Malonyl-[acp] methyl ester (R09543, EC 2.1.1.197). Catalysed by malonyl-CoA O-methyltransferase: EUBELI_00248.
2. Malonyl-[acp] methyl ester <=> 3-Ketoglutaryl-[acp] methyl ester. Malonyl-[acp] methyl ester + Malonyl-[acyl-carrier protein] <=> 3-Ketoglutaryl-[acp] methyl ester + CO2 + Acyl-carrier protein (R10115, EC 2.3.1.179). Catalysed by 3-oxoacyl-[acyl-carrier-protein] synthase II: EUBELI_01719.
3. 3-Ketoglutaryl-[acp] methyl ester <=> 3-Hydroxyglutaryl-[acp] methyl ester. 3-Ketoglutaryl-[acp] methyl ester + NADPH + H+ <=> 3-Hydroxyglutaryl-[acp] methyl ester + NADP+ (R10116, EC 1.1.1.100). Catalysed by 3-oxoacyl-[acyl-carrier protein] reductase: EUBELI_00362, EUBELI_01720, EUBELI_20280.
4. 3-Hydroxyglutaryl-[acp] methyl ester <=> Enoylglutaryl-[acp] methyl ester. 3-Hydroxyglutaryl-[acp] methyl ester <=> Enoylglutaryl-[acp] methyl ester + H2O (R10117, EC 4.2.1.59). Catalysed by 3-hydroxyacyl-[acyl-carrier-protein] dehydratase: EUBELI_01718, EUBELI_20279.
5. Enoylglutaryl-[acp] methyl ester <=> Glutaryl-[acp] methyl ester. Reaction R10118. No gene is listed for this step.
6. Glutaryl-[acp] methyl ester <=> 3-Ketopimeloyl-[acp] methyl ester. Glutaryl-[acp] methyl ester + Malonyl-[acyl-carrier protein] <=> 3-Ketopimeloyl-[acp] methyl ester + CO2 + Acyl-carrier protein (R10119, EC 2.3.1.179). Catalysed by 3-oxoacyl-[acyl-carrier-protein] synthase II: EUBELI_01719.
7. 3-Ketopimeloyl-[acp] methyl ester <=> 3-Hydroxypimeloyl-[acp] methyl ester. 3-Ketopimeloyl-[acp] methyl ester + NADPH + H+ <=> 3-Hydroxypimeloyl-[acp] methyl ester + NADP+ (R10120, EC 1.1.1.100). Catalysed by 3-oxoacyl-[acyl-carrier protein] reductase: EUBELI_00362, EUBELI_01720, EUBELI_20280.
8. 3-Hydroxypimeloyl-[acp] methyl ester <=> Enoylpimeloyl-[acp] methyl ester. 3-Hydroxypimeloyl-[acp] methyl ester <=> Enoylpimeloyl-[acp] methyl ester + H2O (R10121, EC 4.2.1.59). Catalysed by 3-hydroxyacyl-[acyl-carrier-protein] dehydratase: EUBELI_01718, EUBELI_20279.
9. Enoylpimeloyl-[acp] methyl ester <=> Pimeloyl-[acyl-carrier protein] methyl ester. Reaction R10122. No gene is listed for this step.
10. Pimeloyl-[acyl-carrier protein] methyl ester <=> Pimeloyl-[acyl-carrier protein]. Reaction R09725. No gene is listed for this step.

Cobalamin biosynthesis, aerobic, uroporphyrinogen III => precorrin 2 => cobyrinate a,c-diamide (module M00925, partly present):
1. Uroporphyrinogen III <=> Precorrin 2. Reaction R03194 (EUBELI_00453), as in step 6 of module M00846.
2. Precorrin 2 <=> Precorrin 3A. Reaction R03948. No gene is listed for this step.
3. Precorrin 3A <=> Precorrin 3B. Reaction R05217. No gene is listed for this step.
4. Precorrin 3B <=> Precorrin 4. S-Adenosyl-L-methionine + Precorrin 3B <=> S-Adenosyl-L-homocysteine + Precorrin 4 (R05180, EC 2.1.1.131). Catalysed by precorrin-3B C17-methyltransferase / cobalt-factor III methyltransferase: EUBELI_20183.
5. Precorrin 4 <=> Precorrin 5. S-Adenosyl-L-methionine + Precorrin 4 <=> S-Adenosyl-L-homocysteine + Precorrin 5 (R05181, EC 2.1.1.133). Catalysed by precorrin-4/cobalt-precorrin-4 C11-methyltransferase: EUBELI_20185.
6. Precorrin 5 <=> Precorrin 6X. Reaction R05219. No gene is listed for this step.
7. Precorrin 6X <=> Precorrin 6Y. Precorrin 6Y + NADP+ <=> Precorrin 6X + NADPH + H+ (R05150, EC 1.3.1.54). Catalysed by precorrin-6A/cobalt-precorrin-6A reductase: EUBELI_20182.
8. Precorrin 6Y <=> Precorrin 8X. 2 S-Adenosyl-L-methionine + Precorrin 6Y <=> 2 S-Adenosyl-L-homocysteine + Precorrin 8X + CO2 (R05149, EC 2.1.1.132). Catalysed by precorrin-6B C5,15-methyltransferase / cobalt-precorrin-6B C5,C15-methyltransferase: EUBELI_20181.
9. Precorrin 8X <=> Hydrogenobyrinate (R05177, EC 5.4.99.61). Catalysed by precorrin-8X/cobalt-precorrin-8 methylmutase: EUBELI_20187.
10. Hydrogenobyrinate <=> Hydrogenobyrinate a,c diamide. Hydrogenobyrinate + 2 L-Glutamine + 2 ATP + 2 H2O <=> Hydrogenobyrinate a,c diamide + 2 Orthophosphate + 2 L-Glutamate + 2 ADP (R05224, EC 6.3.5.9). Catalysed by cobyrinic acid a,c-diamide synthase: EUBELI_20180.
11. Hydrogenobyrinate a,c diamide <=> Cob(II)yrinate a,c diamide. Reaction R05227. No gene is listed for this step.

Shikimate pathway, phosphoenolpyruvate + erythrose-4P => chorismate (module M00022, partly present):
1. Phosphoenolpyruvate + D-Erythrose 4-phosphate <=> 2-Dehydro-3-deoxy-D-arabino-heptonate 7-phosphate. Phosphoenolpyruvate + D-Erythrose 4-phosphate + H2O <=> 2-Dehydro-3-deoxy-D-arabino-heptonate 7-phosphate + Orthophosphate (R01826, EC 2.5.1.54). Catalysed by 3-deoxy-7-phosphoheptulonate synthase: EUBELI_01114.
2. 2-Dehydro-3-deoxy-D-arabino-heptonate 7-phosphate <=> 3-Dehydroquinate. 2-Dehydro-3-deoxy-D-arabino-heptonate 7-phosphate <=> 3-Dehydroquinate + Orthophosphate (R03083, EC 4.2.3.4). Catalysed by 3-dehydroquinate synthase: EUBELI_01151.
3. 3-Dehydroquinate <=> 3-Dehydroshikimate. 3-Dehydroquinate <=> 3-Dehydroshikimate + H2O (R03084, EC 4.2.1.10). Catalysed by 3-dehydroquinate dehydratase II: EUBELI_01325.
4. 3-Dehydroshikimate <=> Shikimate. Reaction R02413. No gene is listed for this step.
5. Shikimate <=> Shikimate 3-phosphate. ATP + Shikimate <=> ADP + Shikimate 3-phosphate (R02412, EC 2.7.1.71). Catalysed by shikimate kinase: EUBELI_00502, EUBELI_01326.
6. Shikimate 3-phosphate <=> 5-O-(1-Carboxyvinyl)-3-phosphoshikimate. Phosphoenolpyruvate + Shikimate 3-phosphate <=> Orthophosphate + 5-O-(1-Carboxyvinyl)-3-phosphoshikimate (R03460, EC 2.5.1.19). Catalysed by 3-phosphoshikimate 1-carboxyvinyltransferase: EUBELI_00357.
7. 5-O-(1-Carboxyvinyl)-3-phosphoshikimate <=> Chorismate. 5-O-(1-Carboxyvinyl)-3-phosphoshikimate <=> Chorismate + Orthophosphate (R01714, EC 4.2.3.5). Catalysed by chorismate synthase: EUBELI_00758.

Thiamine biosynthesis, prokaryotes, AIR (+ DXP/tyrosine) => TMP/TPP (module M00127, partly present):
1. Sulfur-carrier protein <=> Adenylyl-[sulfur-carrier protein]. Reaction R07459. No gene is listed for this step.
2. Adenylyl-[sulfur-carrier protein] <=> Thiocarboxy-[sulfur-carrier protein]. [Enzyme]-S-sulfanylcysteine + Adenylyl-[sulfur-carrier protein] + Reduced acceptor <=> AMP + Thiocarboxy-[sulfur-carrier protein] + [Enzyme]-cysteine + Acceptor (R07461, EC 2.8.1.4). Catalysed by tRNA uracil 4-sulfurtransferase: EUBELI_01160.
3. New starting compound: L-Tyrosine <=> Iminoglycine. L-Tyrosine + S-Adenosyl-L-methionine + Reduced acceptor <=> Iminoglycine + 4-Cresol + 5'-Deoxyadenosine + L-Methionine + Acceptor (R10246, EC 4.1.99.19). Catalysed by 2-iminoacetate synthase: EUBELI_00478.
4. 1-Deoxy-D-xylulose 5-phosphate + Iminoglycine + Thiocarboxy-[sulfur-carrier protein] <=> 2-[(2R,5Z)-2-Carboxy-4-methylthiazol-5(2H)-ylidene]ethyl phosphate. 1-Deoxy-D-xylulose 5-phosphate + Iminoglycine + Thiocarboxy-[sulfur-carrier protein] <=> 2-[(2R,5Z)-2-Carboxy-4-methylthiazol-5(2H)-ylidene]ethyl phosphate + Sulfur-carrier protein + 2 H2O (R10247, EC 2.8.1.10). Catalysed by thiazole synthase: EUBELI_00477.
5. 2-[(2R,5Z)-2-Carboxy-4-methylthiazol-5(2H)-ylidene]ethyl phosphate <=> 2-(2-Carboxy-4-methylthiazol-5-yl)ethyl phosphate. Reaction R09977. No gene is listed for this step.
6. New starting compound: Aminoimidazole ribotide <=> 4-Amino-2-methyl-5-(phosphooxymethyl)pyrimidine. Aminoimidazole ribotide + S-Adenosyl-L-methionine <=> 4-Amino-2-methyl-5-(phosphooxymethyl)pyrimidine + 5'-Deoxyadenosine + L-Methionine + Formate + CO (R03472, EC 4.1.99.17). Catalysed by phosphomethylpyrimidine synthase: EUBELI_00711.
7. 4-Amino-2-methyl-5-(phosphooxymethyl)pyrimidine <=> 4-Amino-5-hydroxymethyl-2-methylpyrimidine diphosphate. ATP + 4-Amino-2-methyl-5-(phosphooxymethyl)pyrimidine <=> ADP + 4-Amino-5-hydroxymethyl-2-methylpyrimidine diphosphate (R04509, EC 2.7.4.7). Catalysed by hydroxymethylpyrimidine/phosphomethylpyrimidine kinase: EUBELI_01399.
8. 4-Amino-5-hydroxymethyl-2-methylpyrimidine diphosphate + 2-(2-Carboxy-4-methylthiazol-5-yl)ethyl phosphate <=> Thiamin monophosphate. 4-Amino-5-hydroxymethyl-2-methylpyrimidine diphosphate + 2-(2-Carboxy-4-methylthiazol-5-yl)ethyl phosphate <=> Thiamin monophosphate + Diphosphate + CO2 (R10712, EC 2.5.1.3). Catalysed by thiamine-phosphate pyrophosphorylase: EUBELI_00479, EUBELI_20367.
9. Thiamin monophosphate <=> Thiamin diphosphate. Reaction R00617. No gene is listed for this step.

Guanine ribonucleotide biosynthesis, IMP => GDP,GTP (module M00050, partly present):
1. IMP <=> Xanthosine 5'-phosphate. IMP + NAD+ + H2O <=> Xanthosine 5'-phosphate + NADH + H+ (R01130, EC 1.1.1.205). Catalysed by IMP dehydrogenase: EUBELI_00522.
2. Xanthosine 5'-phosphate <=> GMP. ATP + Xanthosine 5'-phosphate + Ammonia <=> AMP + Diphosphate + GMP (R01230, EC 6.3.5.2). Catalysed by GMP synthase (glutamine-hydrolysing): EUBELI_01806. Alternatively: ATP + Xanthosine 5'-phosphate + L-Glutamine + H2O <=> AMP + Diphosphate + GMP + L-Glutamate (R01231, EC 6.3.5.2). Catalysed by GMP synthase (glutamine-hydrolysing): EUBELI_01806.
3. GMP <=> GDP. ATP + GMP <=> ADP + GDP (R00332, EC 2.7.4.8). Catalysed by guanylate kinase: EUBELI_00024, EUBELI_01128.
4. GDP <=> GTP. Reaction R00330. No gene is listed for this step.

Phenylalanine biosynthesis, chorismate => phenylpyruvate => phenylalanine (module M00024, partly present):
1. Chorismate <=> Prephenate (R01715, EC 5.4.99.5). Catalysed by chorismate mutase: EUBELI_00369; chorismate mutase / prephenate dehydratase: EUBELI_20426.
2. Prephenate <=> Phenylpyruvate. Prephenate <=> Phenylpyruvate + H2O + CO2 (R01373, EC 4.2.1.51). Catalysed by chorismate mutase / prephenate dehydratase: EUBELI_20426.
3. Phenylpyruvate <=> L-Phenylalanine. L-Phenylalanine + 2-Oxoglutarate <=> Phenylpyruvate + L-Glutamate (R00694, EC 2.6.1.1, 2.6.1.9). Catalysed by histidinol-phosphate aminotransferase: EUBELI_00629; aspartate aminotransferase: EUBELI_00628.

Tyrosine biosynthesis, chorismate => HPP => tyrosine (module M00025, partly present):
1. Chorismate <=> Prephenate. Reaction R01715 (EUBELI_00369, EUBELI_20426), as in step 1 of module M00024.
2. Prephenate <=> 3-(4-Hydroxyphenyl)pyruvate. Prephenate + NAD+ <=> 3-(4-Hydroxyphenyl)pyruvate + CO2 + NADH + H+ (R01728, EC 1.3.1.12). Catalysed by prephenate dehydrogenase: EUBELI_00680.
3. 3-(4-Hydroxyphenyl)pyruvate <=> L-Tyrosine. L-Tyrosine + 2-Oxoglutarate <=> 3-(4-Hydroxyphenyl)pyruvate + L-Glutamate (R00734, EC 2.6.1.1, 2.6.1.9). Catalysed by histidinol-phosphate aminotransferase: EUBELI_00629; aspartate aminotransferase: EUBELI_00628.

C10-C20 isoprenoid biosynthesis, bacteria (module M00364, partly present):
1. Dimethylallyl diphosphate + Isopentenyl diphosphate <=> Geranyl diphosphate. Dimethylallyl diphosphate + Isopentenyl diphosphate <=> Diphosphate + Geranyl diphosphate (R01658, EC 2.5.1.1). Catalysed by geranylgeranyl diphosphate synthase, type II: EUBELI_01085.
2. Geranyl diphosphate + Isopentenyl diphosphate <=> trans,trans-Farnesyl diphosphate. Geranyl diphosphate + Isopentenyl diphosphate <=> Diphosphate + trans,trans-Farnesyl diphosphate (R02003, EC 2.5.1.10). Catalysed by geranylgeranyl diphosphate synthase, type II: EUBELI_01085.
3. trans,trans-Farnesyl diphosphate + Isopentenyl diphosphate <=> Geranylgeranyl diphosphate. trans,trans-Farnesyl diphosphate + Isopentenyl diphosphate <=> Diphosphate + Geranylgeranyl diphosphate (R02061, EC 2.5.1.29). Catalysed by geranylgeranyl diphosphate synthase, type II: EUBELI_01085.

Adenine ribonucleotide biosynthesis, IMP => ADP,ATP (module M00049, partly present):
1. IMP <=> N6-(1,2-Dicarboxyethyl)-AMP. GTP + IMP + L-Aspartate <=> GDP + Orthophosphate + N6-(1,2-Dicarboxyethyl)-AMP (R01135, EC 6.3.4.4). Catalysed by adenylosuccinate synthase: EUBELI_00495, EUBELI_20216.
2. N6-(1,2-Dicarboxyethyl)-AMP <=> AMP. N6-(1,2-Dicarboxyethyl)-AMP <=> Fumarate + AMP (R01083, EC 4.3.2.2). Catalysed by adenylosuccinate lyase: EUBELI_00461.
3. AMP <=> ADP. ATP + AMP <=> 2 ADP (R00127, EC 2.7.4.3). Catalysed by adenylate kinase: EUBELI_00320.
4. ADP <=> ATP. Reaction R00331. No gene is listed for this step.

Pyrimidine ribonucleotide biosynthesis, UMP => UDP/UTP,CDP/CTP (module M00052, partly present):
1. UMP <=> UDP. ATP + UMP <=> ADP + UDP (R00158, EC 2.7.4.22). Catalysed by uridylate kinase: EUBELI_00848.
2. UDP <=> UTP. Reaction R00156. No gene is listed for this step.
3. UTP <=> CTP. ATP + UTP + Ammonia <=> ADP + Orthophosphate + CTP (R00571, EC 6.3.4.2). Catalysed by CTP synthase: EUBELI_01684. Alternatively: ATP + UTP + L-Glutamine + H2O <=> ADP + Orthophosphate + CTP + L-Glutamate (R00573, EC 6.3.4.2). Catalysed by CTP synthase: EUBELI_01684.
4. CTP <=> CDP. Reaction R00570. No gene is listed for this step.

Isoleucine biosynthesis, pyruvate => 2-oxobutanoate (module M00535, partly present):
1. Pyruvate <=> (R)-2-Methylmalate. Reaction R07399. No gene is listed for this step.
2. (R)-2-Methylmalate <=> 2-Methylmaleate. (R)-2-Methylmalate <=> 2-Methylmaleate + H2O (R03896, EC 4.2.1.35). Catalysed by 3-isopropylmalate/(R)-2-methylmalate dehydratase large subunit: EUBELI_01366, EUBELI_01368; 3-isopropylmalate/(R)-2-methylmalate dehydratase small subunit: EUBELI_01367.
3. 2-Methylmaleate <=> D-erythro-3-Methylmalate. 2-Methylmaleate + H2O <=> D-erythro-3-Methylmalate (R03898, EC 4.2.1.35). Catalysed by 3-isopropylmalate/(R)-2-methylmalate dehydratase large subunit: EUBELI_01366, EUBELI_01368; 3-isopropylmalate/(R)-2-methylmalate dehydratase small subunit: EUBELI_01367.
4. D-erythro-3-Methylmalate <=> 2-Oxobutanoate. 2-Oxobutanoate + CO2 + NADH + H+ <=> D-erythro-3-Methylmalate + NAD+ (R00994, EC 1.1.1.85). Catalysed by 3-isopropylmalate dehydrogenase: EUBELI_00761.

Cysteine biosynthesis, methionine => cysteine (module M00609, partly present):
1. L-Methionine <=> S-Adenosyl-L-methionine. Orthophosphate + Diphosphate + S-Adenosyl-L-methionine <=> ATP + L-Methionine + H2O (R00177, EC 2.5.1.6). Catalysed by S-adenosylmethionine synthetase: EUBELI_00171.
2. S-Adenosyl-L-methionine <=> S-Adenosyl-L-homocysteine. Reaction R10404. No gene is listed for this step.
3. S-Adenosyl-L-homocysteine <=> S-Ribosyl-L-homocysteine. S-Adenosyl-L-homocysteine + H2O <=> S-Ribosyl-L-homocysteine + Adenine (R00194, EC 3.2.2.9). Catalysed by adenosylhomocysteine nucleosidase: EUBELI_00055.
4. S-Ribosyl-L-homocysteine <=> L-Homocysteine. S-Ribosyl-L-homocysteine <=> (S)-4,5-Dihydroxypentane-2,3-dione + L-Homocysteine (R01291, EC 4.4.1.21). Catalysed by S-ribosylhomocysteine lyase: EUBELI_01836.
5. L-Homocysteine <=> L-Cystathionine. Reaction R10305. No gene is listed for this step.
6. L-Cystathionine <=> L-Cysteine. Reaction R01001. No gene is listed for this step.

Thiamine salvage pathway, HMP/HET => TMP (module M00899, partly present):
1. 5-(2-Hydroxyethyl)-4-methylthiazole <=> 4-Methyl-5-(2-phosphooxyethyl)thiazole. Reaction R04448. No gene is listed for this step.
2. New starting compound: 4-Amino-5-hydroxymethyl-2-methylpyrimidine <=> 4-Amino-2-methyl-5-(phosphooxymethyl)pyrimidine. ATP + 4-Amino-5-hydroxymethyl-2-methylpyrimidine <=> ADP + 4-Amino-2-methyl-5-(phosphooxymethyl)pyrimidine (R03471, EC 2.7.1.49). Catalysed by hydroxymethylpyrimidine/phosphomethylpyrimidine kinase: EUBELI_01399.
3. 4-Amino-2-methyl-5-(phosphooxymethyl)pyrimidine <=> 4-Amino-5-hydroxymethyl-2-methylpyrimidine diphosphate. Reaction R04509 (EUBELI_01399), as in step 7 of module M00127.
4. 4-Amino-5-hydroxymethyl-2-methylpyrimidine diphosphate + 4-Methyl-5-(2-phosphooxyethyl)thiazole <=> Thiamin monophosphate. 4-Amino-5-hydroxymethyl-2-methylpyrimidine diphosphate + 4-Methyl-5-(2-phosphooxyethyl)thiazole <=> Diphosphate + Thiamin monophosphate (R03223, EC 2.5.1.3). Catalysed by thiamine-phosphate pyrophosphorylase: EUBELI_00479, EUBELI_20367.

Polyamine biosynthesis, arginine => agmatine => putrescine => spermidine (module M00133, partly present):
1. L-Arginine <=> Agmatine. L-Arginine <=> Agmatine + CO2 (R00566, EC 4.1.1.19). Catalysed by arginine decarboxylase: EUBELI_01426.
2. Agmatine <=> Putrescine. Reaction R01157. No gene is listed for this step.
3. New starting compound: S-Adenosyl-L-methionine <=> S-Adenosylmethioninamine. Reaction R00178. No gene is listed for this step.
4. S-Adenosylmethioninamine + Putrescine <=> Spermidine. S-Adenosylmethioninamine + Putrescine <=> 5'-Methylthioadenosine + Spermidine (R01920, EC 2.5.1.16). Catalysed by spermidine synthase: EUBELI_01425.

Acylglycerol degradation (module M00098, partly present):
1. Triacylglycerol <=> 1,2-Diacyl-sn-glycerol. Triacylglycerol + H2O <=> 1,2-Diacyl-sn-glycerol + Fatty acid (R02250, EC 3.1.1.3). Catalysed by triacylglycerol lipase: EUBELI_20212.
2. 1,2-Diacyl-sn-glycerol <=> 1-Acylglycerol. 1,2-Diacyl-sn-glycerol + H2O <=> 1-Acylglycerol + Fatty acid (R02687, EC 3.1.1.3). Catalysed by triacylglycerol lipase: EUBELI_20212.
3. 1-Acylglycerol <=> Glycerol. Reaction R01351. No gene is listed for this step.

GDP-Man biosynthesis, Fru-6P => GDP-Man (module M01000, partly present):
1. D-Fructose 6-phosphate <=> D-Mannose 6-phosphate. D-Mannose 6-phosphate <=> D-Fructose 6-phosphate (R00772, EC 5.3.1.8). Catalysed by mannose-6-phosphate isomerase: EUBELI_20479.
2. D-Mannose 6-phosphate <=> D-Mannose 1-phosphate. Reaction R01818. No gene is listed for this step.
3. D-Mannose 1-phosphate <=> GDP-mannose. GTP + D-Mannose 1-phosphate <=> Diphosphate + GDP-mannose (R00885, EC 2.7.7.13). Catalysed by mannose-1-phosphate guanylyltransferase: EUBELI_00097, EUBELI_00149.

Further reactions:
* (S)-3-Hydroxyhexadecanoyl-CoA <=> 3-Oxopalmitoyl-CoA. (S)-3-Hydroxyhexadecanoyl-CoA + NAD+ <=> 3-Oxopalmitoyl-CoA + NADH + H+ (R04737, EC 1.1.1.35). Catalysed by 3-hydroxyacyl-CoA dehydrogenase: EUBELI_01653.
* (S)-3-Hydroxytetradecanoyl-CoA <=> 3-Oxotetradecanoyl-CoA. (S)-3-Hydroxytetradecanoyl-CoA + NAD+ <=> 3-Oxotetradecanoyl-CoA + NADH (R04739, EC 1.1.1.35). Catalysed by 3-hydroxyacyl-CoA dehydrogenase: EUBELI_01653.
* (S)-3-Hydroxydodecanoyl-CoA <=> 3-Oxododecanoyl-CoA. (S)-3-Hydroxydodecanoyl-CoA + NAD+ <=> 3-Oxododecanoyl-CoA + NADH + H+ (R04741, EC 1.1.1.35). Catalysed by 3-hydroxyacyl-CoA dehydrogenase: EUBELI_01653.
* (S)-Hydroxydecanoyl-CoA <=> 3-Oxodecanoyl-CoA. (S)-Hydroxydecanoyl-CoA + NAD+ <=> 3-Oxodecanoyl-CoA + NADH + H+ (R04743, EC 1.1.1.35). Catalysed by 3-hydroxyacyl-CoA dehydrogenase: EUBELI_01653.
* (S)-3-Hydroxyoctanoyl-CoA <=> 3-Oxooctanoyl-CoA. (S)-3-Hydroxyoctanoyl-CoA + NAD+ <=> 3-Oxooctanoyl-CoA + NADH + H+ (R04745, EC 1.1.1.35). Catalysed by 3-hydroxyacyl-CoA dehydrogenase: EUBELI_01653.
* (S)-Hydroxyhexanoyl-CoA <=> 3-Oxohexanoyl-CoA. (S)-Hydroxyhexanoyl-CoA + NAD+ <=> 3-Oxohexanoyl-CoA + NADH + H+ (R04748, EC 1.1.1.35). Catalysed by 3-hydroxyacyl-CoA dehydrogenase: EUBELI_01653.
* (S)-3-Hydroxybutanoyl-CoA <=> Acetoacetyl-CoA. (S)-3-Hydroxybutanoyl-CoA + NAD+ <=> Acetoacetyl-CoA + NADH + H+ (R01975, EC 1.1.1.35). Catalysed by 3-hydroxyacyl-CoA dehydrogenase: EUBELI_01653.
* Fumarate <=> (S)-Malate. (S)-Malate <=> Fumarate + H2O (R01082, EC 4.2.1.2). Catalysed by fumarate hydratase subunit alpha: EUBELI_00009; fumarate hydratase subunit beta: EUBELI_00010.
* 4-Hydroxy-2-oxopentanoate <=> Pyruvate + Acetaldehyde. Acetaldehyde + Pyruvate <=> 4-Hydroxy-2-oxopentanoate (R00750, EC 4.1.3.39). Catalysed by 4-hydroxy 2-oxovalerate aldolase: EUBELI_01913.
* Acetaldehyde <=> Acetyl-CoA. Acetaldehyde + CoA + NAD+ <=> Acetyl-CoA + NADH + H+ (R00228, EC 1.2.1.10). Catalysed by acetaldehyde dehydrogenase / alcohol dehydrogenase: EUBELI_02054.
* Acetyl-CoA <=> Pyruvate. 2 Reduced ferredoxin + Acetyl-CoA + CO2 + 2 H+ <=> 2 Oxidized ferredoxin + Pyruvate + CoA (R01196, EC 1.2.7.1). Catalysed by pyruvate-ferredoxin/flavodoxin oxidoreductase: EUBELI_00741.
* Acetyl-CoA <=> Pyruvate. Pyruvate + CoA + Oxidized flavodoxin <=> Acetyl-CoA + CO2 + Reduced flavodoxin (R10866, EC 1.2.8.1). Catalysed by pyruvate-ferredoxin/flavodoxin oxidoreductase: EUBELI_00741.
* Pyruvate <=> Phosphoenolpyruvate. ATP + Pyruvate + Orthophosphate <=> AMP + Phosphoenolpyruvate + Diphosphate (R00206, EC 2.7.9.1). Catalysed by pyruvate, orthophosphate dikinase: EUBELI_01258.
* 2-Oxoglutarate <=> L-Glutamate. L-Glutamate + NADP+ + H2O <=> 2-Oxoglutarate + Ammonia + NADPH + H+ (R00248, EC 1.4.1.13, 1.4.1.4). Catalysed by glutamate dehydrogenase (NADP+): EUBELI_01617; glutamate synthase (NADPH) large chain: EUBELI_01411; glutamate synthase (NADPH) small chain: EUBELI_00917, EUBELI_01410, EUBELI_01910.
* D-Erythrose 4-phosphate + Glycerone phosphate <=> Sedoheptulose 1,7-bisphosphate. Sedoheptulose 1,7-bisphosphate <=> Glycerone phosphate + D-Erythrose 4-phosphate (R01829, EC 4.1.2.13). Catalysed by fructose-bisphosphate aldolase, class II: EUBELI_01833.
* 5'-Methylthioadenosine <=> 5-Methylthio-D-ribose. 5'-Methylthioadenosine + H2O <=> Adenine + 5-Methylthio-D-ribose (R01401, EC 3.2.2.9). Catalysed by adenosylhomocysteine nucleosidase: EUBELI_00055.
* 5'-Methylthioadenosine <=> S-Methyl-5-thio-D-ribose 1-phosphate. 5'-Methylthioadenosine + Orthophosphate <=> Adenine + S-Methyl-5-thio-D-ribose 1-phosphate (R01402, EC 2.4.2.28). Catalysed by purine-nucleoside/S-methyl-5'-thioadenosine phosphorylase / adenosine deaminase: EUBELI_01042.
* CTP + D-Ribitol 5-phosphate <=> CDP-ribitol. CTP + D-Ribitol 5-phosphate <=> Diphosphate + CDP-ribitol (R02921, EC 2.7.7.40). Catalysed by D-ribitol-5-phosphate cytidylyltransferase: EUBELI_00261.
* L-2-Aminoadipate <=> 2-Oxoadipate. L-2-Aminoadipate + 2-Oxoglutarate <=> 2-Oxoadipate + L-Glutamate (R01939, EC 2.6.1.39). Catalysed by 2-aminoadipate transaminase: EUBELI_00180.
* D-Glycerate <=> 2-Phospho-D-glycerate. D-Glycerate + ATP <=> 2-Phospho-D-glycerate + ADP (R08572, EC 2.7.1.165). Catalysed by glycerate 2-kinase: EUBELI_01261.
* L-Glutamate <=> L-Glutamyl-tRNA(Glu). tRNA(Glu) + L-Glutamate + ATP <=> L-Glutamyl-tRNA(Glu) + Diphosphate + AMP (R05578, EC 6.1.1.24). Catalysed by nondiscriminating glutamyl-tRNA synthetase: EUBELI_20357.
* 2-Phosphoglycolate <=> Glycolate. 2-Phosphoglycolate + H2O <=> Glycolate + Orthophosphate (R01334, EC 3.1.3.18). Catalysed by phosphoglycolate phosphatase: EUBELI_00440, EUBELI_01286, EUBELI_01309.
* Glyoxylate + L-Glutamate <=> 2-Oxoglutarate + Glycine. Glycine + 2-Oxoglutarate <=> Glyoxylate + L-Glutamate (R00372, EC 2.6.1.-). Catalysed by 2-aminoadipate transaminase: EUBELI_00180.
* Glyoxylate <=> Glycine. L-Alanine + Glyoxylate <=> Pyruvate + Glycine (R00369, EC 2.6.1.-). Catalysed by 2-aminoadipate transaminase: EUBELI_00180.
* Uridine <=> alpha-D-Ribose 1-phosphate. Uridine + Orthophosphate <=> Uracil + alpha-D-Ribose 1-phosphate (R01876, EC 2.4.2.2). Catalysed by pyrimidine-nucleoside phosphorylase: EUBELI_01112.
* Guanosine <=> alpha-D-Ribose 1-phosphate. Guanosine + Orthophosphate <=> Guanine + alpha-D-Ribose 1-phosphate (R02147, EC 2.4.2.1). Catalysed by purine-nucleoside phosphorylase: EUBELI_00963; purine-nucleoside/S-methyl-5'-thioadenosine phosphorylase / adenosine deaminase: EUBELI_01042.
* beta-D-Glucuronoside <=> D-Glucuronate. H2O + beta-D-Glucuronoside <=> D-Glucuronate + Alcohol (R01478, EC 3.2.1.31). Catalysed by beta-glucuronidase: EUBELI_20590.
* Xylitol <=> D-Xylulose. Xylitol + NAD+ <=> D-Xylulose + NADH + H+ (R01896, EC 1.1.1.14). Catalysed by L-iditol 2-dehydrogenase: EUBELI_00262.
* D-Xylulose <=> D-Xylulose 5-phosphate. ATP + D-Xylulose <=> ADP + D-Xylulose 5-phosphate (R01639, EC 2.7.1.17). Catalysed by xylulokinase: EUBELI_00618.
* N-Succinyl-2-L-amino-6-oxoheptanedioate <=> N-Succinyl-LL-2,6-diaminoheptanedioate. N-Succinyl-LL-2,6-diaminoheptanedioate + 2-Oxoglutarate <=> N-Succinyl-2-L-amino-6-oxoheptanedioate + L-Glutamate (R04475, EC 2.6.1.17). Catalysed by acetylornithine/N-succinyldiaminopimelate aminotransferase: EUBELI_00596.
* (GlcA)2 (GlcNAc)1 (S)1 <=> (GlcA)1 (GlcNAc)1 (S)1. G13040 + H2O <=> G09660 + D-Glucuronate (R07818, EC 3.2.1.31). Catalysed by beta-glucuronidase: EUBELI_20590.
* (3S)-3-Hydroxyadipyl-CoA <=> 3-Oxoadipyl-CoA. (3S)-3-Hydroxyadipyl-CoA + NAD+ <=> 3-Oxoadipyl-CoA + NADH + H+ (R06941, EC 1.1.1.157, 1.1.1.35). Catalysed by 3-hydroxyacyl-CoA dehydrogenase: EUBELI_01653.
* Oxaloacetate + Propanoyl-CoA <=> 2-Methylcitrate. 2-Methylcitrate + CoA <=> Propanoyl-CoA + Oxaloacetate + H2O (R00931, EC 2.3.3.5). Catalysed by 2-methylcitrate synthase: EUBELI_00356.
* L-Leucine <=> 4-Methyl-2-oxopentanoate. L-Leucine + 2-Oxoglutarate <=> 4-Methyl-2-oxopentanoate + L-Glutamate (R01090, EC 2.6.1.42). Catalysed by branched-chain amino acid aminotransferase: EUBELI_01912.
* Oxaloacetate <=> L-Aspartate. L-Aspartate + 2-Oxoglutarate <=> Oxaloacetate + L-Glutamate (R00355, EC 2.6.1.1). Catalysed by aspartate aminotransferase: EUBELI_00628.
* Anthraniloyl-CoA <=> 2-Methylquinolin-4-ol. Anthraniloyl-CoA + 2 Malonyl-CoA <=> 2-Methylquinolin-4-ol + 3 CO2 + 3 CoA (R12049, EC 2.3.1.-). Catalysed by acyl carrier protein: EUBELI_01060, EUBELI_01728, EUBELI_20282, EUBELI_20327.
* Indoleglycerol phosphate <=> Indole. Indoleglycerol phosphate <=> Indole + D-Glyceraldehyde 3-phosphate (R02340, EC 4.2.1.20). Catalysed by tryptophan synthase alpha chain: EUBELI_01301; tryptophan synthase beta chain: EUBELI_01302.
* 2-Dehydropantoate <=> (R)-Pantoate. (R)-Pantoate + NADP+ <=> 2-Dehydropantoate + NADPH + H+ (R02472, EC 1.1.1.169). Catalysed by 2-dehydropantoate 2-reductase: EUBELI_01467.
* 5,10-Methylenetetrahydrofolate <=> 5-Methyltetrahydrofolate. 5-Methyltetrahydrofolate + NAD+ <=> 5,10-Methylenetetrahydrofolate + NADH + H+ (R07168, EC 1.5.1.54). Catalysed by methionine synthase / methylenetetrahydrofolate reductase (NADH): EUBELI_01283.
* 2-Oxo-3-hydroxy-4-phosphobutanoate <=> O-Phospho-4-hydroxy-L-threonine. O-Phospho-4-hydroxy-L-threonine + 2-Oxoglutarate <=> 2-Oxo-3-hydroxy-4-phosphobutanoate + L-Glutamate (R05085, EC 2.6.1.52). Catalysed by phosphoserine aminotransferase: EUBELI_00764.
* Adenosine <=> Inosine. Adenosine + H2O <=> Inosine + Ammonia (R01560, EC 3.5.4.4). Catalysed by adenosine deaminase: EUBELI_20502; purine-nucleoside/S-methyl-5'-thioadenosine phosphorylase / adenosine deaminase: EUBELI_01042.
* Inosine <=> Hypoxanthine. Inosine + Orthophosphate <=> Hypoxanthine + alpha-D-Ribose 1-phosphate (R01863, EC 2.4.2.1). Catalysed by purine-nucleoside phosphorylase: EUBELI_00963; purine-nucleoside/S-methyl-5'-thioadenosine phosphorylase / adenosine deaminase: EUBELI_01042.
* Thiamin monophosphate <=> Thiamine. Thiamin monophosphate + H2O <=> Thiamine + Orthophosphate (R02135, EC 3.1.3.100). Catalysed by ribosome biogenesis GTPase / thiamine phosphate phosphatase: EUBELI_00722.
* Thiamine <=> Thiamin diphosphate. ATP + Thiamine <=> AMP + Thiamin diphosphate (R00619, EC 2.7.6.2). Catalysed by thiamine pyrophosphokinase: EUBELI_00919.
* 2-trans,6-trans-Farnesal <=> Farnesoic acid. 2-trans,6-trans-Farnesal + NAD+ + H2O <=> Farnesoic acid + NADH + H+ (R08146, EC 1.2.1.3). Catalysed by aldehyde dehydrogenase (NAD+): EUBELI_00427.
* Dethiobiotin <=> Biotin. Dethiobiotin + Sulfur donor + 2 S-Adenosyl-L-methionine + 2 e- + 2 H+ <=> Biotin + 2 L-Methionine + 2 5'-Deoxyadenosine (R01078, EC 2.8.1.6). Catalysed by biotin synthase: EUBELI_20420.
